Fatty acid biosynthesis in Candidatus Arthromitus sp. SFB-rat-Yit
Subsystem of Path2Models BMID000000140526, a genome-scale metabolic model of Candidatus Arthromitus sp. SFB-rat-Yit. It holds 42 reactions and 10 genes.
The model assigns no subsystems; reactions are grouped by the KEGG pathway of their KEGG reaction, so a group may be only a fragment of its pathway. Arrows are two-way because the pipeline did not curate directions.

1. R07765, EC 1.3.1.93
   H(+) + NADH(2-) + (2E)-Octadecenoyl-[acp] <-> Octadecanoyl-[acyl-carrier protein] + NAD(+)  (intracellular)
   Genes: RATSFB_1127

2. Hexadecanoyl-[acyl-carrier protein]:malonyl-CoA C-acyltransferase(decarboxylating, oxoacyl- and enoyl-reducing), EC 1.3.1.9, 2.3.1.86
   H(+) + NADH(2-) + trans-Hexadec-2-enoyl-[acp] <-> NAD(+) + palmitoyl-[acyl-carrier protein]  (intracellular)
   Genes: RATSFB_1127

3. R07762, EC 2.3.1.179, 2.3.1.199, 2.3.1.41
   CO(2) + 3-Oxostearoyl-[acp] + holo-[acyl-carrier protein] <-> carboxyacetyl-[acyl-carrier protein] + palmitoyl-[acyl-carrier protein]  (intracellular)
   Genes: RATSFB_0709

4. Hexadecanoyl-[acyl-carrier protein:malonyl-CoA C-acyltransferase(decarboxylating, oxoacyl- and enoyl-reducing and thioester-hydrolysing), EC 1.3.1.10, 2.3.1.85
   H(+) + trans-Hexadec-2-enoyl-[acp] + NADPH <-> NADP(+) + palmitoyl-[acyl-carrier protein]  (intracellular)
   Genes: RATSFB_1127

5. R07763, EC 1.1.1.100
   H(+) + 3-Oxostearoyl-[acp] + NADPH <-> 3-Hydroxyoctadecanoyl-[acp] + NADP(+)  (intracellular)
   Genes: RATSFB_0710

6. R07764, EC 4.2.1.134
   H2O + (2E)-Octadecenoyl-[acp] <-> 3-Hydroxyoctadecanoyl-[acp]  (intracellular)
   Genes: RATSFB_0707

7. (3R)-3-Hydroxypalmitoyl-[acyl-carrier-protein]:NADP+ oxidoreductase, EC 1.1.1.100, 2.3.1.85, 2.3.1.86
   H(+) + 3-oxopalmitoyl-[acyl-carrier protein] + NADPH <-> (3R)-3-Hydroxypalmitoyl-[acyl-carrier protein] + NADP(+)  (intracellular)
   Genes: RATSFB_0710

8. (3R)-3-Hydroxypalmitoyl-[acyl-carrier-protein] hydro-lyase, EC 2.3.1.85, 2.3.1.86, 4.2.1.59, 4.2.1.61
   H2O + trans-Hexadec-2-enoyl-[acp] <-> (3R)-3-Hydroxypalmitoyl-[acyl-carrier protein]  (intracellular)
   Genes: RATSFB_0707

9. (3R)-3-Hydroxytetradecanoyl-[acyl-carrier-protein]:NADP+ oxidoreductase, EC 1.1.1.100, 2.3.1.85, 2.3.1.86
   H(+) + 3-Oxotetradecanoyl-[acp] + NADPH <-> (3R)-3-Hydroxytetradecanoyl-[acyl-carrier protein] + NADP(+)  (intracellular)
   Genes: RATSFB_0710

10. (3R)-3-Hydroxypalmitoyl-[acyl-carrier-protein] hydro-lyase, EC 2.3.1.85, 2.3.1.86, 4.2.1.59, 4.2.1.61
   H2O + trans-Tetradec-2-enoyl-[acp] <-> (3R)-3-Hydroxytetradecanoyl-[acyl-carrier protein]  (intracellular)
   Genes: RATSFB_0707

11. (3R)-3-Hydroxydodecanoyl-[acyl-carrier-protein]:NADP+ oxidoreductase, EC 1.1.1.100, 2.3.1.85, 2.3.1.86
   H(+) + 3-Oxododecanoyl-[acp] + NADPH <-> (R)-3-Hydroxydodecanoyl-[acp] + NADP(+)  (intracellular)
   Genes: RATSFB_0710

12. (3R)-3-Hydroxybutanoyl-[acyl-carrier-protein] hydro-lyase, EC 2.3.1.85, 2.3.1.86, 4.2.1.58, 4.2.1.59, 4.2.1.60, 4.2.1.61
   H2O + trans-Dodec-2-enoyl-[acp] <-> (R)-3-Hydroxydodecanoyl-[acp]  (intracellular)
   Genes: RATSFB_0707

13. (3R)-3-Hydroxydecanoyl-[acyl-carrier-protein]:NADP+ oxidoreductase, EC 1.1.1.100, 2.3.1.85, 2.3.1.86
   H(+) + 3-Oxodecanoyl-[acp] + NADPH <-> (3R)-3-Hydroxydecanoyl-[acyl-carrier protein] + NADP(+)  (intracellular)
   Genes: RATSFB_0710

14. (3R)-3-Hydroxybutanoyl-[acyl-carrier-protein] hydro-lyase, EC 2.3.1.85, 2.3.1.86, 4.2.1.58, 4.2.1.59, 4.2.1.60, 4.2.1.61
   H2O + trans-Dec-2-enoyl-[acp] <-> (3R)-3-Hydroxydecanoyl-[acyl-carrier protein]  (intracellular)
   Genes: RATSFB_0707

15. (3R)-3-Hydroxyoctanoyl-[acyl-carrier-protein]:NADP+ oxidoreductase, EC 1.1.1.100, 2.3.1.85, 2.3.1.86
   H(+) + 3-Oxooctanoyl-[acp] + NADPH <-> (3R)-3-Hydroxyoctanoyl-[acyl-carrier protein] + NADP(+)  (intracellular)
   Genes: RATSFB_0710

16. (3R)-3-Hydroxybutanoyl-[acyl-carrier-protein] hydro-lyase, EC 2.3.1.85, 2.3.1.86, 4.2.1.58, 4.2.1.59, 4.2.1.61
   H2O + trans-Oct-2-enoyl-[acp] <-> (3R)-3-Hydroxyoctanoyl-[acyl-carrier protein]  (intracellular)
   Genes: RATSFB_0707

17. (3R)-3-Hydroxyhexanoyl-[acyl-carrier-protein]:NADP+ oxidoreductase, EC 1.1.1.100, 2.3.1.85, 2.3.1.86
   H(+) + 3-Oxohexanoyl-[acp] + NADPH <-> (R)-3-Hydroxyhexanoyl-[acp] + NADP(+)  (intracellular)
   Genes: RATSFB_0710

18. (3R)-3-Hydroxybutanoyl-[acyl-carrier-protein] hydro-lyase, EC 2.3.1.85, 2.3.1.86, 4.2.1.58, 4.2.1.59
   H2O + trans-Hex-2-enoyl-[acp] <-> (R)-3-Hydroxyhexanoyl-[acp]  (intracellular)
   Genes: RATSFB_0707

19. (3R)-3-Hydroxybutanoyl-[acyl-carrier protein]:NADP+ oxidoreductase, EC 1.1.1.100, 2.3.1.85, 2.3.1.86
   H(+) + acetoacetyl-[acyl-carrier protein] + NADPH <-> NADP(+) + (3R)-3-Hydroxybutanoyl-[acyl-carrier protein]  (intracellular)
   Genes: RATSFB_0710

20. (3R)-3-Hydroxybutanoyl-[acyl-carrier-protein] hydro-lyase, EC 4.2.1.58, 4.2.1.59
   H2O + But-2-enoyl-[acyl-carrier protein] <-> (3R)-3-Hydroxybutanoyl-[acyl-carrier protein]  (intracellular)
   Genes: RATSFB_0707

21. Tetradecanoyl-[acyl-carrier protein]:malonyl-CoA C-acyltransferase(decarboxylating, oxoacyl- and enoyl-reducing and thioester-hydrolysing), EC 1.3.1.10, 2.3.1.85
   H(+) + trans-Tetradec-2-enoyl-[acp] + NADPH <-> NADP(+) + myristoyl-[acyl-carrier protein]  (intracellular)
   Genes: RATSFB_1127

22. Tetradecanoyl-[acyl-carrier protein]:malonyl-[acyl-carrier-protein] C-acyltransferase (decarboxylating), EC 2.3.1.179, 2.3.1.180, 2.3.1.41, 2.3.1.85, 2.3.1.86
   CO(2) + 3-oxopalmitoyl-[acyl-carrier protein] + holo-[acyl-carrier protein] <-> carboxyacetyl-[acyl-carrier protein] + myristoyl-[acyl-carrier protein]  (intracellular)
   Genes: RATSFB_0709

23. Acyl-[acyl-carrier-protein]:malonyl-[acyl-carrier-protein] C-acyltransferase (decarboxylating), EC 2.3.1.179, 2.3.1.180, 2.3.1.41, 2.3.1.85, 2.3.1.86
   acetyl-[acyl-carrier protein] + carboxyacetyl-[acyl-carrier protein] <-> acetoacetyl-[acyl-carrier protein] + CO(2) + holo-[acyl-carrier protein]  (intracellular)
   Genes: RATSFB_0712 or RATSFB_0709

24. acetyl-CoA:[acyl-carrier-protein] S-acetyltransferase, EC 2.3.1.179, 2.3.1.180, 2.3.1.38, 2.3.1.41, 2.3.1.85, 2.3.1.86
   CoA + acetyl-[acyl-carrier protein] <-> acetyl-CoA(4-) + holo-[acyl-carrier protein]  (intracellular)
   Genes: RATSFB_0712

25. dodecanoyl-[acyl-carrier-protein]:malonyl-[acyl-carrier-protein] C-acyltransferase (decarboxylating), EC 2.3.1.179, 2.3.1.180, 2.3.1.41, 2.3.1.85, 2.3.1.86
   CO(2) + 3-Oxotetradecanoyl-[acp] + holo-[acyl-carrier protein] <-> carboxyacetyl-[acyl-carrier protein] + a dodecanoyl-[acp]  (intracellular)
   Genes: RATSFB_0709

26. Dodecanoyl-[acyl-carrier protein]:malonyl-CoA C-acyltransferase(decarboxylating, oxoacyl- and enoyl-reducing), EC 1.3.1.9, 2.3.1.86
   H(+) + NADH(2-) + trans-Dodec-2-enoyl-[acp] <-> a dodecanoyl-[acp] + NAD(+)  (intracellular)
   Genes: RATSFB_1127

27. Dodecanoyl-[acyl-carrier protein]: malonyl-CoA C-acyltransferase(decarboxylating, oxoacyl- and enoyl-reducing and thioester-hydrolysing), EC 1.3.1.10, 2.3.1.85
   H(+) + trans-Dodec-2-enoyl-[acp] + NADPH <-> NADP(+) + a dodecanoyl-[acp]  (intracellular)
   Genes: RATSFB_1127

28. Decanoyl-[acyl-carrier protein]:malonyl-CoA C-acyltransferase(decarboxylating, oxoacyl- and enoyl-reducing and thioester-hydrolysing), EC 1.3.1.10, 2.3.1.85
   H(+) + trans-Dec-2-enoyl-[acp] + NADPH <-> decanoyl-[acyl-carrier protein] + NADP(+)  (intracellular)
   Genes: RATSFB_1127

29. Decanoyl-[acyl-carrier protein]:malonyl-[acyl-carrier-protein] C-acyltransferase (decarboxylating), EC 2.3.1.179, 2.3.1.180, 2.3.1.41, 2.3.1.85, 2.3.1.86
   CO(2) + 3-Oxododecanoyl-[acp] + holo-[acyl-carrier protein] <-> decanoyl-[acyl-carrier protein] + carboxyacetyl-[acyl-carrier protein]  (intracellular)
   Genes: RATSFB_0709

30. Decanoyl-[acyl-carrier protein]:malonyl-CoA C-acyltransferase(decarboxylating, oxoacyl- and enoyl-reducing), EC 1.3.1.9, 2.3.1.86
   H(+) + NADH(2-) + trans-Dec-2-enoyl-[acp] <-> decanoyl-[acyl-carrier protein] + NAD(+)  (intracellular)
   Genes: RATSFB_1127

31. Tetradecanoyl-[acyl-carrier protein]:malonyl-CoA C-acyltransferase(decarboxylating, oxoacyl- and enoyl-reducing), EC 1.3.1.9, 2.3.1.86
   H(+) + NADH(2-) + trans-Tetradec-2-enoyl-[acp] <-> myristoyl-[acyl-carrier protein] + NAD(+)  (intracellular)
   Genes: RATSFB_1127

32. Octanoyl-[acyl-carrier protein]:malonyl-CoA C-acyltransferase(decarboxylating, oxoacyl- and enoyl-reducing), EC 1.3.1.9, 2.3.1.86
   H(+) + NADH(2-) + trans-Oct-2-enoyl-[acp] <-> NAD(+) + octanoyl-[acyl-carrier protein]  (intracellular)
   Genes: RATSFB_1127

33. Hexanoyl-[acyl-carrier protein]:malonyl-CoA C-acyltransferase(decarboxylating, oxoacyl- and enoyl-reducing), EC 1.3.1.9, 2.3.1.86
   H(+) + NADH(2-) + trans-Hex-2-enoyl-[acp] <-> Hexanoyl-[acp] + NAD(+)  (intracellular)
   Genes: RATSFB_1127

34. hexanoyl-[acyl-carrier protein]:malonyl-[acyl-carrier-protein] C-acyltransferase (decarboxylating), EC 2.3.1.179, 2.3.1.180, 2.3.1.41, 2.3.1.85, 2.3.1.86
   CO(2) + 3-Oxooctanoyl-[acp] + holo-[acyl-carrier protein] <-> carboxyacetyl-[acyl-carrier protein] + Hexanoyl-[acp]  (intracellular)
   Genes: RATSFB_0709

35. Hexanoyl-[acyl-carrier protein]:oxoacyl- and enoyl-reducing and thioester-hydrolysing), EC 1.3.1.10, 2.3.1.85
   H(+) + trans-Hex-2-enoyl-[acp] + NADPH <-> Hexanoyl-[acp] + NADP(+)  (intracellular)
   Genes: RATSFB_1127

36. Octanoyl-[acyl-carrier protein]:malonyl-CoA C-acyltransferase(decarboxylating, oxoacyl- and enoyl-reducing and thioester-hydrolysing), EC 1.3.1.10, 2.3.1.85
   H(+) + trans-Oct-2-enoyl-[acp] + NADPH <-> NADP(+) + octanoyl-[acyl-carrier protein]  (intracellular)
   Genes: RATSFB_1127

37. Butyryl-[acyl-carrier protein]:malonyl-CoA C-acyltransferase(decarboxylating, oxoacyl- and enoyl-reducing and thioester-hydrolysing), EC 1.3.1.10
   H(+) + But-2-enoyl-[acyl-carrier protein] + NADPH <-> Butyryl-[acp] + NADP(+)  (intracellular)
   Genes: RATSFB_1127

38. butyryl-[acyl-carrier protein]:malonyl-[acyl-carrier-protein] C-acyltransferase (decarboxylating), EC 2.3.1.179, 2.3.1.180, 2.3.1.41, 2.3.1.85, 2.3.1.86
   CO(2) + 3-Oxohexanoyl-[acp] + holo-[acyl-carrier protein] <-> carboxyacetyl-[acyl-carrier protein] + Butyryl-[acp]  (intracellular)
   Genes: RATSFB_0709

39. Butyryl-[acyl-carrier protein]:malonyl-CoA C-acyltransferase(decarboxylating, oxoacyl- and enoyl-reducing), EC 1.3.1.9, 2.3.1.86
   H(+) + NADH(2-) + But-2-enoyl-[acyl-carrier protein] <-> Butyryl-[acp] + NAD(+)  (intracellular)
   Genes: RATSFB_1127

40. Octanoyl-[acyl-carrier protein]:malonyl-[acyl-carrier-protein] C-acyltransferase (decarboxylating), EC 2.3.1.179, 2.3.1.180, 2.3.1.41, 2.3.1.85, 2.3.1.86
   CO(2) + 3-Oxodecanoyl-[acp] + holo-[acyl-carrier protein] <-> carboxyacetyl-[acyl-carrier protein] + octanoyl-[acyl-carrier protein]  (intracellular)
   Genes: RATSFB_0709

41. Malonyl-CoA:[acyl-carrier-protein] S-malonyltransferase, EC 2.3.1.0, 2.3.1.39, 2.3.1.85, 2.3.1.86
   CoA + carboxyacetyl-[acyl-carrier protein] <-> malonyl-CoA(5-) + holo-[acyl-carrier protein]  (intracellular)
   Genes: RATSFB_0711

42. Acetyl-CoA:carbon-dioxide ligase (ADP-forming), EC 6.4.1.2
   H(+) + malonyl-CoA(5-) + ADP + phosphate <-> acetyl-CoA(4-) + ATP + bicarbonate  (intracellular)
   Genes: RATSFB_0704 or RATSFB_0705 or RATSFB_0706 or RATSFB_0708